iCN718 strain model 497978.4: Riboflavin metabolism
Organism: Acinetobacter baumannii strain 497978.4
10 reactions and 8 genes.

- GTP C10H12N5O14P3 + 3 H2O -> 2 5 Diamino 6 hydroxy 4 5 phosphoribosylamino pyrimidine C9H14N5O8P + Formate + 2 H+ + Diphosphate in the cytosol. GTP cyclohydrolase II, encoded by ABAYE0096 or ABAYE0379.
- 2 5 Diamino 6 hydroxy 4 5 phosphoribosylamino pyrimidine C9H14N5O8P + H2O + H+ -> 5-Amino-6-(5'-phosphoribosylamino)uracil + Ammonium in the cytosol. Diaminohydroxyphosphoribosylaminopyrimidine deaminase, encoded by ABAYE3546.
- 5-Amino-6-(5'-phosphoribosylamino)uracil + H+ + NADPH -> 5-Amino-6-(5'-phosphoribitylamino)uracil + NADP+ in the cytosol. 5-amino-6-(5-phosphoribosylamino)uracil reductase (EC 1.1.1.193), encoded by ABAYE3546.
- 5-Amino-6-(5'-phosphoribitylamino)uracil + H2O -> 4-(1-D-Ribitylamino)-5-aminouracil + Phosphate in the cytosol. Pyrimidine phosphatase (EC 3.1.3.-, 3.1.3.104), no gene assigned.
- 4-(1-D-Ribitylamino)-5-aminouracil + 3,4-dihydroxy-2-butanone 4-phosphate -> 6,7-Dimethyl-8-(1-D-ribityl)lumazine + 2 H2O + Phosphate in the cytosol. Riboflavin synthase (EC 2.5.1.78, 2.5.1.9), encoded by ABAYE0095.
- 2 6,7-Dimethyl-8-(1-D-ribityl)lumazine -> 4-(1-D-Ribitylamino)-5-aminouracil + Riboflavin C17H20N4O6 in the cytosol. Riboflavin synthase (EC 2.5.1.9), encoded by ABAYE3544.
- ATP C10H12N5O13P3 + Riboflavin C17H20N4O6 -> ADP C10H12N5O10P2 + FMN C17H19N4O9P + H+ in the cytosol. Riboflavin kinase (EC 2.7.1.26), encoded by ABAYE3851.
- ATP C10H12N5O13P3 + FMN C17H19N4O9P + H+ -> FAD + Diphosphate in the cytosol. FMN adenylyltransferase (EC 2.7.7.2), encoded by ABAYE3851.
- D-Ribulose 5-phosphate -> 3,4-dihydroxy-2-butanone 4-phosphate + Formate + H+ in the cytosol. 3,4-Dihydroxy-2-butanone-4-phosphate synthase (EC 4.1.99.12), encoded by ABAYE0096 or ABAYE2987.
- 5,6-Dimethylbenzimidazole + Nicotinate D-ribonucleotide -> N1-(5-Phospho-alpha-D-ribosyl)-5,6-dimethylbenzimidazole + H+ + Nicotinate in the cytosol. Nicotinate-nucleotide dimethylbenzimidazole phosphoribosyltransferase (EC 2.4.2.21), encoded by ABAYE1993.